One subsystem of Aliivibrio_sp_A13_bc59_testmultiplegenomes (TheMEMOLab/SalmonMicrobialGenomeAtlas_SMGA), a genome-scale metabolic model of an organism or community that the file does not name: 11 reactions and 15 genes.
The model file names no subsystems; reactions are grouped by the subsystem or pathway that their identifiers have in BiGG, VMH, KEGG or MetaCyc, so a group may be only a fragment of its pathway.

1. UDP glucose 4 epimerase, EC 5.1.3.2
   UDPglucose <=> UDPgalactose  (cytosol)
   Genes: Aliivibrio_sp._A13_bc59__testmultiplegenomes.RAST.CDS.3680 or Aliivibrio_sp._A13_bc59__testmultiplegenomes.RAST.CDS.3412 or Aliivibrio_sp._A13_bc59__testmultiplegenomes.RAST.CDS.2506 or Aliivibrio_sp._A13_bc59__testmultiplegenomes.RAST.CDS.2501

2. UDP glucose alpha D galactose 1 phosphate uridylyltransferase, EC 2.7.7.12
   UDPglucose + Alpha-D-Galactose 1-phosphate <=> D-Glucose 1-phosphate + UDPgalactose  (cytosol)
   Genes: Aliivibrio_sp._A13_bc59__testmultiplegenomes.RAST.CDS.3681 or Aliivibrio_sp._A13_bc59__testmultiplegenomes.RAST.CDS.3394

3. ATP D tagatose 6 phosphate 1 phosphotransferase, EC 2.7.1.11, 2.7.1.144, 2.7.1.56
   ATP + D-Tagatose 6-phosphate <=> H+ + ADP + D-Tagatose 1,6-biphosphate  (cytosol)
   Genes: Aliivibrio_sp._A13_bc59__testmultiplegenomes.RAST.CDS.2086

4. R03634, EC 3.2.1.22
   H2O + Stachyose => D-Galactose + Raffinose  (cytosol)
   Genes: Aliivibrio_sp._A13_bc59__testmultiplegenomes.RAST.CDS.1166

5. ATP D galactose 1 phosphotransferase, EC 2.7.1.6
   ATP + D-Galactose => H+ + ADP + Alpha-D-Galactose 1-phosphate  (cytosol)
   Genes: Aliivibrio_sp._A13_bc59__testmultiplegenomes.RAST.CDS.3682

6. UTP alpha D galactose 1 phosphate uridylyltransferase, EC 2.7.7.10
   UTP + Alpha-D-Galactose 1-phosphate => Diphosphate + UDPgalactose  (cytosol)
   Genes: Aliivibrio_sp._A13_bc59__testmultiplegenomes.RAST.CDS.3394 or Aliivibrio_sp._A13_bc59__testmultiplegenomes.RAST.CDS.3681

7. melibiose galactohydrolase, EC 3.2.1.22
   H2O + Melibiose <=> D-Glucose + D-Galactose  (cytosol)
   Genes: Aliivibrio_sp._A13_bc59__testmultiplegenomes.RAST.CDS.1166

8. Raffinose galactohydrolase, EC 3.2.1.22
   H2O + Raffinose => D-Galactose + Sucrose  (cytosol)
   Genes: Aliivibrio_sp._A13_bc59__testmultiplegenomes.RAST.CDS.1166

9. N acetyl D galactosamine 6 phosphate amidohydrolase, EC 3.5.1.25
   H2O + N Acetyl D galactosamine 6 phosphate C8H16NO9P <=> Acetate + D Galactosamine 6 phosphate C6H14NO8P  (cytosol)
   Genes: Aliivibrio_sp._A13_bc59__testmultiplegenomes.RAST.CDS.380 or Aliivibrio_sp._A13_bc59__testmultiplegenomes.RAST.CDS.224

10. R05549, EC 3.2.1.22
   H2O + Mannotriose (beta-1,4) => D-Galactose + Melibiose  (cytosol)
   Genes: Aliivibrio_sp._A13_bc59__testmultiplegenomes.RAST.CDS.1166

11. Protein Npai phosphohistidine sugar Npai phosphotransferase, EC 2.7.1.69
   nprsphis + Galactitol <=> Galactitol 1-phosphate + phis  (cytosol)
   Genes: Aliivibrio_sp._A13_bc59__testmultiplegenomes.RAST.CDS.3272 or Aliivibrio_sp._A13_bc59__testmultiplegenomes.RAST.CDS.3761 or (Aliivibrio_sp._A13_bc59__testmultiplegenomes.RAST.CDS.2917 or Aliivibrio_sp._A13_bc59__testmultiplegenomes.RAST.CDS.3600)

Subsystem: Galactose metabolism